ROS detoxification in Bacillus sonorensis L12
Subsystem of AGORA 1.03 Bacillus sonorensis L12, a genome-scale metabolic model of Bacillus sonorensis L12. It holds 3 reactions and 12 genes.

- 2 H+ + 2 superoxide → Hydrogen peroxide + O2 in the cytosol. Superoxide Dismutase (EC 1.15.1.1), encoded by (g.31657.CDS.1067 or g.31657.CDS.1846) or g.31657.CDS.312 or g.31657.CDS.627.
- Hydrogen peroxide + Reduced thioredoxin → 2 H2O + Oxidized thioredoxin in the cytosol. hydrogen peroxide reductase (thioredoxin) (EC 1.11.1.15, 1.11.1.16), encoded by g.31657.CDS.2221 or g.31657.CDS.2917 or g.31657.CDS.3468.
- 2 Hydrogen peroxide → 2 H2O + O2 in the cytosol. Hydrogen-Peroxide:Hydrogen-Peroxide Oxidoreductase Ec:1.11.1.6, encoded by (g.31657.CDS.4595 or g.31657.CDS.4472 or g.31657.CDS.4116 or g.31657.CDS.959 or g.31657.CDS.1054) or (g.31657.CDS.4595 or g.31657.CDS.4472 or g.31657.CDS.4116 or g.31657.CDS.959 or g.31657.CDS.1054).